Cardiolipin Biosynthesis CL(16:0/16:1(9Z)/18:1(11Z)/20:0) (SMP0083502, PW084520)

Organism: Caenorhabditis elegans
Category: Metabolite Pathway / Metabolic

Summary
Cardiolipin (CL) is an important component of the inner mitochondrial membrane where it constitutes about 20% of the total lipid composition. It is essential for the optimal function of numerous enzymes that are involved in mitochondrial energy metabolism (Wikipedia). Cardiolipin biosynthesis occurs mainly in the mitochondria, but there also exists an alternative synthesis route for CDP-diacylglycerol that takes place in the endoplasmic reticulum. This second route may supplement this pathway. All membrane-localized enzymes are coloured dark green in the image. First, dihydroxyacetone phosphate (or glycerone phosphate) from glycolysis is used by the cytosolic enzyme glycerol-3-phosphate dehydrogenase [NAD(+)] to synthesize sn-glycerol 3-phosphate. Second, the mitochondrial outer membrane enzyme glycerol-3-phosphate acyltransferase esterifies an acyl-group to the sn-1 position of sn-glycerol 3-phosphate to form 1-acyl-sn-glycerol 3-phosphate (lysophosphatidic acid or LPA). Third, the enzyme 1-acyl-sn-glycerol-3-phosphate acyltransferase converts LPA into phosphatidic acid (PA or 1,2-diacyl-sn-glycerol 3-phosphate) by esterifying an acyl-group to the sn-2 position of the glycerol backbone. PA is then transferred to the inner mitochondrial membrane to continue cardiolipin synthesis. Fourth, magnesium-dependent phosphatidate cytidylyltransferase catalyzes the conversion of PA into CDP-diacylglycerol. Fifth, CDP-diacylglycerol--glycerol-3-phosphate 3-phosphatidyltransferase synthesizes phosphatidylglycerophosphate (PGP). Sixth, phosphatidylglycerophosphatase and protein-tyrosine phosphatase dephosphorylates PGP to form phosphatidylglycerol (PG). Last, cardiolipin synthase catalyzes the synthesis of cardiolipin by transferring a phosphatidyl group from a second CDP-diacylglycerol to PG.

Steps
1. NADH + Dihydroxyacetone phosphate + Hydrogen Ion => NAD + Glycerol 3-phosphate; enzyme: Glycerol-3-phosphate dehydrogenase [NAD(+)], cytoplasmic (gpdh-2)
2. Palmityl-CoA + Glycerol 3-phosphate => Coenzyme A + LPA(16:0/0:0); enzyme: Probable glycerol-3-phosphate acyltransferase, mitochondrial (acl-6)
3. LPA(16:0/0:0) + Palmitoleyl-CoA => Coenzyme A + PA(16:0/16:1(9Z)); enzyme: Putative 1-acyl-sn-glycerol-3-phosphate acyltransferase acl-1 (acl-1)
4. Transport: PA(16:0/16:1(9Z)) [Mitochondrial Outer Membrane] => PA(16:0/16:1(9Z)) [Mitochondrial Inner Membrane]
5. Cytidine triphosphate + PA(16:0/16:1(9Z)) => CDP-DG(16:0/16:1(9Z)) + Pyrophosphate; enzyme: Phosphatidate cytidylyltransferase (cdgs-1); EC 2.7.7.41
6. CDP-DG(16:0/16:1(9Z)) + Glycerol 3-phosphate => PGP(16:0/16:1(9Z)) + Cytidine monophosphate; enzyme: CDP-diacylglycerol--glycerol-3-phosphate 3-phosphatidyltransferase (pgs-1); EC 2.7.8.5
7. PGP(16:0/16:1(9Z)) + Water => PG(16:0/16:1(9Z)) + Phosphate; enzyme: Uncharacterized protein (F13D11.3)
8. PG(16:0/16:1(9Z)) + CDP-DG(18:1(11Z)/20:0) => Cytidine monophosphate + CL(16:0/16:1(9Z)/18:1(11Z)/20:0); enzyme: Probable cardiolipin synthase (CMP-forming) (crls-1)

Linked pathways
Glycolysis via Dihydroxyacetone phosphate

Proteins
Probable glycerol-3-phosphate dehydrogenase 2 (gpdh-2, P34517); Probable cardiolipin synthase (CMP-forming) (crls-1, O01916); Uncharacterized protein (F13D11.3, Q19388); CDP-diacylglycerol--glycerol-3-phosphate 3-phosphatidyltransferase (pgs-1, Q9BL79); Phosphatidate cytidylyltransferase (cdgs-1, P53439); Putative 1-acyl-sn-glycerol-3-phosphate acyltransferase acl-1 (acl-1, Q93841); Probable glycerol-3-phosphate acyltransferase, mitochondrial (acl-6, Q22949)

Metabolites
CDP-DG(16:0/16:1(9Z)); CDP-DG(18:1(11Z)/20:0); CL(16:0/16:1(9Z)/18:1(11Z)/20:0); Coenzyme A; Cytidine monophosphate; Cytidine triphosphate; Dihydroxyacetone phosphate; Glycerol 3-phosphate; Hydrogen Ion; LPA(16:0/0:0); NAD; NADH; PA(16:0/16:1(9Z)); PG(16:0/16:1(9Z)); PGP(16:0/16:1(9Z)); Palmitoleyl-CoA; Palmityl-CoA; Phosphate; Pyrophosphate; Water

References
PMID 22409430, PMID 28978773, PMID 26121959, PMID 7906398, PMID 9851916, PMID 24449268